One subsystem of AGORA2 Streptococcus pneumoniae R6M2 PG, a genome-scale metabolic model of Streptococcus pneumoniae R6M2 PG, version 2.01: 53 reactions and 24 genes.

1. Adenylate Kinase, EC 2.7.4.3
   AMP + ATP <-> 2 ADP  (cytosol)
   Genes: 1089300.3.770_17.peg
   Rhea 12976; KEGG R00127; MetaNetX MNXR95450

2. adenylate kinase (Inorganic triphosphate), EC 2.7.4.3
   AMP + triphosphate(5-) <-> ADP + Diphosphate  (cytosol)
   Genes: KQY_RS0104040
   MetaNetX MNXR480

3. Adentylate Kinase (GTP), EC 2.7.4.10, 2.7.4.4
   AMP + GTP <-> ADP + GDP  (cytosol)
   Genes: 1089300.3.770_17.peg
   MetaNetX MNXR95452

4. Adenylate Cyclase, EC 4.6.1.1
   ATP -> 3,5-cyclic AMP(1-) + Diphosphate  (cytosol)
   Genes: KQY_RS0107805 or KQY_RS0107805
   Rhea 15392; KEGG R00089; MetaNetX MNXR95444

5. ADPribose Diphosphatase, EC 3.6.1.13
   ADPribose + H2O -> AMP + 2 H+ + alpha-D-Ribose 5-phosphate  (cytosol)
   Genes: KQY_RS0101020
   MetaNetX MNXR95480

6. 3, 5-Bisphosphate Nucleotidase, EC 3.1.3.7, 3.1.3.97
   H2O + adenosine 3,5-bismonophosphate(4-) -> AMP + phosphate  (cytosol)
   Rhea 10043; KEGG R00188; MetaNetX MNXR96321

7. ATPcytidine 5-Phosphotransferase, EC 2.7.1.213, 2.7.1.48
   ATP + Cytidine -> ADP + CMP + H+  (cytosol)
   Genes: KQY_RS0105225
   Rhea 24677; KEGG R00513; MetaNetX MNXR97041

8. cytidine kinase (GTP), EC 2.7.1.213, 2.7.1.48
   Cytidine + GTP -> CMP + GDP + H+  (cytosol)
   Genes: KQY_RS0105225
   Rhea 28165; KEGG R00517; MetaNetX MNXR97042

9. Cytidylate Kinase (CMP), EC 2.7.4.14, 2.7.4.25
   ATP + CMP <-> ADP + CDP  (cytosol)
   Genes: KQY_RS0106935
   Rhea 11603; KEGG R00512; MetaNetX MNXR97047

10. adenylate kinase (CTP)
   AMP + CTP <-> ADP + CDP  (cytosol)
   Genes: 1089300.3.770_17.peg

11. Nucleoside-Diphosphate Kinase (ATP:CDP), EC 2.7.4.6
   ATP + CDP <-> ADP + CTP  (cytosol)
   Genes: KQY_RS0107405
   Rhea 25240; KEGG R00570; MetaNetX MNXR101936

12. ribonucleoside-triphosphate reductase (CTP), EC 1.17.4.2
   CTP + Reduced thioredoxin -> dCTP + H2O + Oxidized thioredoxin  (cytosol)
   Genes: KQY_RS0103900
   KEGG R02022; MetaNetX MNXR104076

13. adenylate kinase (dCTP)
   AMP + dCTP <-> ADP + dCDP  (cytosol)
   Genes: 1089300.3.770_17.peg

14. Cytidylate Kinase (dCMP), EC 2.7.4.13, 2.7.4.14, 2.7.4.25
   ATP + dCMP <-> ADP + dCDP  (cytosol)
   Genes: KQY_RS0106935
   Rhea 25097; KEGG R01665; MetaNetX MNXR97053

15. Nucleoside-Diphosphate Kinase (ATP:dCDP), EC 2.7.4.6
   ATP + dCDP <-> ADP + dCTP  (cytosol)
   Genes: KQY_RS0107405
   Rhea 27681; KEGG R02326; MetaNetX MNXR101939

16. Ribonucleoside-Diphosphate Reductase (CDP), EC 1.17.4.1
   CDP + Reduced thioredoxin -> dCDP + H2O + Oxidized thioredoxin  (cytosol)
   Genes: KQY_RS0103765 and KQY_RS0100345 and KQY_RS0100340
   KEGG R02024; MetaNetX MNXR104064

17. Deoxyguanylate Kinase (dGMP:ATP), EC 2.7.4.12, 2.7.4.13, 2.7.4.8
   ATP + dGMP <-> ADP + dGDP  (cytosol)
   Genes: KQY_RS0101405
   Rhea 12700; KEGG R02090; MetaNetX MNXR97320

18. adenylate kinase (dGTP)
   AMP + dGTP <-> ADP + dGDP  (cytosol)
   Genes: 1089300.3.770_17.peg

19. Nucleoside-Diphosphate Kinase (ATP:dGDP), EC 2.7.4.6
   ATP + dGDP <-> ADP + dGTP  (cytosol)
   Genes: KQY_RS0107405
   Rhea 27693; KEGG R01857; MetaNetX MNXR96118

20. Deoxyuridine Kinase (ATP:Deoxyuridine), EC 2.7.1.145, 2.7.1.21
   ATP + Deoxyuridine -> ADP + dUMP + H+  (cytosol)
   Genes: KQY_RS0108705
   Rhea 28209; KEGG R02099; MetaNetX MNXR97817

21. Thymidylate Synthase, EC 2.1.1.45
   dUMP + 5,10-Methylenetetrahydrofolate -> 7,8-Dihydrofolate + dTMP  (cytosol)
   Genes: 1089300.3.1598_20.peg
   KEGG R02101; MetaNetX MNXR104889

22. DTMP Kinase, EC 2.7.4.12, 2.7.4.13, 2.7.4.9
   ATP + dTMP -> ADP + dTDP  (cytosol)
   Genes: KQY_RS0110080
   Rhea 13520; KEGG R02094; MetaNetX MNXR97804

23. adenylate kinase (dTTP)
   AMP + dTTP <-> ADP + dTDP  (cytosol)
   Genes: 1089300.3.770_17.peg

24. Nucleoside-Diphosphate Kinase (ATP:dTDP), EC 2.7.4.6
   ATP + dTDP <-> ADP + dTTP  (cytosol)
   Genes: KQY_RS0107405
   Rhea 27685; KEGG R02093; MetaNetX MNXR101937

25. Deoxyuridine Phosphorylase, EC 2.4.2.1, 2.4.2.2, 2.4.2.3, 2.4.2.4
   Deoxyuridine + phosphate <-> 2-Deoxy-D-ribose 1-phosphate + uracil  (cytosol)
   Genes: (KQY_RS0101135 or KQY_RS0101115) or KQY_RS0101085
   Rhea 22827; KEGG R02484; MetaNetX MNXR97818

26. Nucleoside-Diphosphate Kinase (ATP:GDP), EC 2.7.4.6
   ATP + GDP <-> ADP + GTP  (cytosol)
   Genes: KQY_RS0107405
   Rhea 27689; KEGG R00330; MetaNetX MNXR96119

27. Nucleoside-Diphosphate Kinase (ATP:UDP), EC 2.7.4.6
   ATP + UDP <-> ADP + UTP  (cytosol)
   Genes: 1089300.3.1431_16.peg
   Rhea 25101; KEGG R00156; MetaNetX MNXR101935

28. CTP Synthase (NH3), EC 6.3.4.2
   ATP + Ammonium + UTP -> ADP + CTP + 2 H+ + phosphate  (cytosol)
   Genes: KQY_RS0107215
   Rhea 16600; KEGG R00571; MetaNetX MNXR96944

29. UTPcytidine 5-phosphotransferase, EC 2.7.1.48
   Cytidine + UTP -> CMP + H+ + UDP  (cytosol)
   Genes: KQY_RS0105225
   MetaNetX MNXR73672

30. ribonucleoside-triphosphate reductase (UTP), EC 1.17.4.2
   Reduced thioredoxin + UTP -> dUTP + H2O + Oxidized thioredoxin  (cytosol)
   Genes: KQY_RS0103900
   KEGG R02023; MetaNetX MNXR104079

31. adenylate kinase (dUTP)
   AMP + dUTP <-> ADP + dUDP  (cytosol)
   Genes: 1089300.3.770_17.peg

32. Nucleoside-Diphosphate Kinase (ATP:dUDP), EC 2.7.4.6
   ATP + dUDP <-> ADP + dUTP  (cytosol)
   Genes: KQY_RS0107405
   Rhea 28585; KEGG R02331; MetaNetX MNXR101938

33. Uridine triphosphate:AMP phosphotransferase, EC 2.7.4.10
   AMP + UTP <-> ADP + UDP  (cytosol)
   Genes: 1089300.3.770_17.peg
   MetaNetX MNXR73615

34. Purine-Nucleoside Phosphorylase (Adenosine), EC 2.4.2.1
   Adenosine + phosphate <-> Adenine + alpha-D-Ribose 1-phosphate  (cytosol)
   Genes: KQY_RS0101115 or KQY_RS0101135
   Rhea 27645; KEGG R01561; MetaNetX MNXR103343

35. Purine-Nucleoside Phosphorylase (Xanthosine), EC 2.4.2.-, 2.4.2.1
   phosphate + xanthosine <-> alpha-D-Ribose 1-phosphate + Xanthine  (cytosol)
   Genes: KQY_RS0101135 or KQY_RS0101115
   Rhea 27641; KEGG R02297; MetaNetX MNXR103349

36. Ribonucleoside-Diphosphate Reductase (ADP), EC 1.17.4.1
   ADP + Reduced thioredoxin -> dADP + H2O + Oxidized thioredoxin  (cytosol)
   Genes: KQY_RS0100340 and KQY_RS0100345 and KQY_RS0103765
   KEGG R02017; MetaNetX MNXR104060

37. adenylate kinase (dATP)
   AMP + dATP <-> ADP + dADP  (cytosol)
   Genes: 1089300.3.770_17.peg

38. guanylate kinase (GMPdATP), EC 2.7.4.8
   dATP + GMP <-> dADP + GDP  (cytosol)
   Genes: KQY_RS0101405
   MetaNetX MNXR69139

39. Nucleoside-Diphosphate Kinase (ATP:dADP), EC 2.7.4.6
   ATP + dADP <-> ADP + dATP  (cytosol)
   Genes: KQY_RS0107405
   Rhea 27677; KEGG R01137; MetaNetX MNXR101940

40. ATP:AMP Phosphotransferase Ec:2.7.4.11
   ATP + dAMP(2-) <-> ADP + dADP  (cytosol)
   Genes: KQY_RS0104040
   MetaNetX MNXR68634

41. Ribonucleoside-Diphosphate Reductase (GDP), EC 1.17.4.1
   GDP + Reduced thioredoxin -> dGDP + H2O + Oxidized thioredoxin  (cytosol)
   Genes: KQY_RS0103765 and KQY_RS0100340 and KQY_RS0100345
   KEGG R02019; MetaNetX MNXR104062

42. Ribonucleoside-Diphosphate Reductase (UDP), EC 1.17.4.1
   Reduced thioredoxin + UDP -> dUDP + H2O + Oxidized thioredoxin  (cytosol)
   Genes: KQY_RS0100345 and KQY_RS0100340 and KQY_RS0103765
   KEGG R02018; MetaNetX MNXR104066

43. ribonucleoside-triphosphate reductase (ATP), EC 1.17.4.2
   ATP + Reduced thioredoxin -> dATP + H2O + Oxidized thioredoxin  (cytosol)
   Genes: KQY_RS0103900
   KEGG R02014; MetaNetX MNXR104070

44. ribonucleoside-triphosphate reductase (GTP), EC 1.17.4.2
   GTP + Reduced thioredoxin -> dGTP + H2O + Oxidized thioredoxin  (cytosol)
   Genes: KQY_RS0103900
   KEGG R02020; MetaNetX MNXR104073

45. Thymidine Kinase (ATP:Thymidine), EC 2.7.1.145, 2.7.1.21
   ATP + Thymidine -> ADP + dTMP + H+  (cytosol)
   Genes: KQY_RS0108705
   KEGG R01567; MetaNetX MNXR104885

46. UMP Kinase, EC 2.7.4.14, 2.7.4.22, 2.7.4.4
   ATP + UMP <-> ADP + UDP  (cytosol)
   KEGG R00158; MetaNetX MNXR105118

47. Adenylosuccinate Synthase, EC 6.3.4.4
   L-aspartate + GTP + IMP -> N6-(1,2-Dicarboxyethyl)-AMP + GDP + 2 H+ + phosphate  (cytosol)
   Genes: 1089300.3.85.peg
   Rhea 15756; KEGG R01135; MetaNetX MNXR95495

48. ITPcytidine 5-phosphotransferase, EC 2.7.4.14
   Cytidine + ITP(3-) -> CMP + H+ + IDP(3-)  (cytosol)
   Genes: KQY_RS0106935
   MetaNetX MNXR73711

49. Nucleoside-Diphosphate Kinase (ATP:IDP), EC 2.7.4.6
   ATP + IDP(3-) <-> ADP + ITP(3-)  (cytosol)
   Genes: KQY_RS0107405
   Rhea 30350; KEGG R00722; MetaNetX MNXR101941

50. Guanylate Kinase (GMP:ATP), EC 2.7.4.8
   ATP + GMP <-> ADP + GDP  (cytosol)
   Genes: KQY_RS0101405
   Rhea 20783; KEGG R00332; MetaNetX MNXR100144

51. GMP Reductase, EC 1.7.1.7
   GMP + 2 H+ + NADPH -> IMP + NADP+ + Ammonium  (cytosol)
   Genes: 1089300.3.964.peg
   Rhea 17188; KEGG R01134; MetaNetX MNXR100382

52. IMP Dehydrogenase, EC 1.1.1.205
   H2O + IMP + NAD+ -> H+ + NADH + Xanthosine 5-phosphate  (cytosol)
   Genes: 1089300.3.672_19.peg
   Rhea 11711; KEGG R01130; MetaNetX MNXR100830

53. GMP Synthase, EC 6.3.5.2
   ATP + L-glutamine + H2O + Xanthosine 5-phosphate -> AMP + L-glutamate + GMP + 2 H+ + Diphosphate  (cytosol)
   Genes: 1089300.3.482_17.peg
   Rhea 11683; KEGG R01231; MetaNetX MNXR100384

Genes: 1089300.3.770_17.peg, KQY_RS0104040, KQY_RS0107805, KQY_RS0101020, 1089300.3.85.peg, KQY_RS0107215, KQY_RS0105225, KQY_RS0106935, KQY_RS0101405, KQY_RS0110080, KQY_RS0108705, KQY_RS0101135, KQY_RS0101115, KQY_RS0101085, 1089300.3.964.peg, 1089300.3.482_17.peg, 1089300.3.672_19.peg, KQY_RS0107405, 1089300.3.1431_16.peg, KQY_RS0100340, KQY_RS0100345, KQY_RS0103765, KQY_RS0103900, 1089300.3.1598_20.peg

Subsystem: Nucleotide interconversion